Tryptophan metabolism - Microbacterium sp. A8/3-1
KEGG pathway mian00380
Organism: Microbacterium sp. A8/3-1 (Prokaryotes > Bacteria > Actinomycetota > Microbacterium)
The steps and any description are KEGG's general ones. This genome's genes are matched to them by orthology.
Only part of this genome's gene assignments is listed here.
Class: Metabolism > Amino acid metabolism

Reactions:
- 2-Oxoadipate => Glutaryl-CoA. 2-Oxoadipate + CoA + NAD+ <=> Glutaryl-CoA + CO2 + NADH + H+ (R01933, EC 1.2.1.-). Catalysed by dihydrolipoyl dehydrogenase: lpdA (ABS642_01650), lpdA (ABS642_03190).
